One subsystem of FNEF8-bin_7 (celawson87/reverseEcology), a genome-scale metabolic model of an organism or community that the file does not name: 32 reactions and 31 genes.
The model file names no subsystems; reactions are grouped by the subsystem or pathway that their identifiers have in BiGG, VMH, KEGG or MetaCyc, so a group may be only a fragment of its pathway.

reaction | equation | compartment | EC | gene rule | PMID
inosine phosphate alpha D ribosyltransferase | Phosphate + Inosine ⇌ HYXN + Ribose 1-phosphate | cytosol | 2.4.2.1, 2.4.2.15 | FNEF8-bin_7_CDS_2696 | -
IMP diphosphate phospho D ribosyltransferase | PRPP + HYXN → PPi + H+ + IMP | cytosol | 2.4.2.8 | FNEF8-bin_7_CDS_2667 | -
IMP:L-aspartate ligase (GDP-forming) | GTP + L-Aspartate + IMP → Phosphate + GDP + 2 H+ + Adenylosuccinate | cytosol | 6.3.4.4 | FNEF8-bin_7_CDS_4058 or FNEF8-bin_7_CDS_2811 | -
N6 1 2 dicarboxyethylAMP AMP lyase fumarate forming | Adenylosuccinate ⇌ AMP + Fumarate | cytosol | 4.3.2.2 | FNEF8-bin_7_CDS_4060 or FNEF8-bin_7_CDS_4060 | -
1 5 Phosphoribosyl 5 amino 4 N succinocarboxamide imidazole AMP lyase | SAICAR ⇌ H+ + Fumarate + AICAR | cytosol | 4.3.2.2 | FNEF8-bin_7_CDS_4060 or FNEF8-bin_7_CDS_4060 | -
IMP:NAD+ oxidoreductase | H2O + NAD + IMP ⇌ NADH + H+ + XMP | cytosol | 1.1.1.205 | FNEF8-bin_7_CDS_3199 or FNEF8-bin_7_CDS_2948 or FNEF8-bin_7_CDS_3831 or FNEF8-bin_7_CDS_2129 or FNEF8-bin_7_CDS_3298 | -
Deoxyinosine:orthophosphate ribosyltransferase | Phosphate + Deoxyinosine ⇌ HYXN + deoxyribose-1-phosphate | cytosol | 2.4.2.1, 2.4.2.4 | FNEF8-bin_7_CDS_2696 | -
Deoxyadenosine:orthophosphate ribosyltransferase | Phosphate + Deoxyadenosine ⇌ Adenine + deoxyribose-1-phosphate | cytosol | 2.4.2.1 | FNEF8-bin_7_CDS_2696 | -
Adenosine phosphate alpha D ribosyltransferase | Phosphate + Adenosine ⇌ Adenine + Ribose 1-phosphate | cytosol | 2.4.2.1 | FNEF8-bin_7_CDS_2696 | -
guanosine phosphate alpha D ribosyltransferase | Phosphate + Guanosine ⇌ Guanine + Ribose 1-phosphate | cytosol | 2.4.2.1, 2.4.2.15 | FNEF8-bin_7_CDS_2696 | -
GMP diphosphate 5 phospho alpha D ribosyltransferase | PRPP + Guanine → PPi + H+ + GMP | cytosol | 2.4.2.22, 2.4.2.7, 2.4.2.8 | FNEF8-bin_7_CDS_2667 or (FNEF8-bin_7_CDS_3731 or FNEF8-bin_7_CDS_3747) | -
ATP GMP phosphotransferase | ATP + H+ + GMP ⇌ ADP + GDP | cytosol | 2.7.4.8 | FNEF8-bin_7_CDS_2057 or FNEF8-bin_7_CDS_2057 | -
Deoxyguanosine:orthophosphate ribosyltransferase | Phosphate + Deoxyguanosine ⇌ Guanine + deoxyribose-1-phosphate | cytosol | 2.4.2.1, 2.4.2.4 | FNEF8-bin_7_CDS_2696 | -
Xanthosine:orthophosphate ribosyltransferase | Phosphate + Xanthosine ⇌ XAN + Ribose 1-phosphate | cytosol | 2.4.2.-, 2.4.2.1 | FNEF8-bin_7_CDS_2696 | -
XMP:pyrophosphate phosphoribosyltransferase | PRPP + XAN → PPi + H+ + XMP | cytosol | 2.4.2.22, 2.4.2.8 | FNEF8-bin_7_CDS_2667 or (FNEF8-bin_7_CDS_3731 or FNEF8-bin_7_CDS_3747) | -
ATP:AMP phosphotransferase | ATP + AMP + H+ ⇌ 2 ADP | cytosol | 2.7.4.3 | FNEF8-bin_7_CDS_2530 | -
1-(5-Phospho-D-ribosyl)-5-amino-4-imidazolecarboxylate carboxy-lyase | H+ + 5'-Phosphoribosyl-4-carboxy-5-aminoimidazole → CO2 + AIR | cytosol | 4.1.1.21 | (FNEF8-bin_7_CDS_2287 and FNEF8-bin_7_CDS_2288) or FNEF8-bin_7_CDS_2287 or FNEF8-bin_7_CDS_2288 | -
2 Formamido N1 5 phosphoribosylacetamidine cyclo ligase ADP forming | ATP + 5'-Phosphoribosylformylglycinamidine ⇌ ADP + Phosphate + H+ + AIR | cytosol | 6.3.3.1 | FNEF8-bin_7_CDS_4067 or FNEF8-bin_7_CDS_4067 | -
5 phosphoribosylamine diphosphate phospho alpha D ribosyltransferase glutamate amidating | H2O + L-Glutamine + PRPP → PPi + L-Glutamate + H+ + 5-Phosphoribosylamine | cytosol | 2.4.2.14 | FNEF8-bin_7_CDS_4066 or FNEF8-bin_7_CDS_1590 | -
5-Phospho-D-ribosylamine:glycine ligase (ADP-forming) | ATP + Glycine + 5-Phosphoribosylamine → ADP + Phosphate + H+ + GAR | cytosol | 6.3.4.13 | FNEF8-bin_7_CDS_4059 | -
ATP GDP phosphotransferase | ATP + GDP ⇌ ADP + GTP | cytosol | 2.7.4.6 | FNEF8-bin_7_CDS_3941 | -
ATP:(d)GMP phosphotransferase | ATP + H+ + dGMP ⇌ ADP + dGDP | cytosol | 2.7.4.12, 2.7.4.8 | FNEF8-bin_7_CDS_2057 or FNEF8-bin_7_CDS_2057 | -
ATP dGDP phosphotransferase | ATP + dGDP ⇌ ADP + dGTP | cytosol | 2.7.4.6 | FNEF8-bin_7_CDS_3941 | -
dGTP triphosphohydrolase | H2O + dGTP ⇌ Deoxyguanosine + Triphosphate | cytosol | 3.1.5.1 | FNEF8-bin_7_CDS_2562 or FNEF8-bin_7_CDS_3276 | -
1 5 Phosphoribosyl 5 amino 4 carboxyimidazole L aspartate ligase ADP forming | ATP + L-Aspartate + 5'-Phosphoribosyl-4-carboxy-5-aminoimidazole → ADP + Phosphate + H+ + SAICAR | cytosol | 6.3.2.6 | FNEF8-bin_7_CDS_4061 or FNEF8-bin_7_CDS_4067 | -
ATP IDP phosphotransferase | ATP + IDP ⇌ ADP + ITP | cytosol | 2.7.4.6 | FNEF8-bin_7_CDS_3941 | -
ATP GTP 3 diphosphotransferase | ATP + GTP ⇌ AMP + 2 H+ + Guanosine 5'-triphosphate,3'-diphosphate | cytosol | 2.7.6.5 | FNEF8-bin_7_CDS_2265 | -
ATP dAMP phosphotransferase | ATP + H+ + dAMP ⇌ ADP + dADP | cytosol | 2.7.4.11, 2.7.4.3 | FNEF8-bin_7_CDS_2530 | -
ATP dADP phosphotransferase | ATP + dADP ⇌ ADP + dATP | cytosol | 2.7.4.6 | FNEF8-bin_7_CDS_3941 | -
5 Phosphoribosylformylglycinamide L glutamine amido ligase ADP forming | H2O + ATP + L-Glutamine + N-Formyl-GAR → ADP + Phosphate + L-Glutamate + H+ + 5'-Phosphoribosylformylglycinamidine | cytosol | 6.3.5.3 | FNEF8-bin_7_CDS_4062 and FNEF8-bin_7_CDS_4063 and FNEF8-bin_7_CDS_4064 | -
ATP:adenosine 5'-phosphotransferase | ATP + Adenosine ⇌ ADP + AMP + H+ | cytosol | 2.7.1.20, 2.7.1.74 | FNEF8-bin_7_CDS_3653 or FNEF8-bin_7_CDS_3104 | -
5-Hydroxyisourate amidohydrolase | H2O + 5-Hydroxyisourate → H+ + 5-Hydroxy-2-oxo-4-ureido-2,5-dihydro-1H-imidazole-5-carboxylate | cytosol | 3.5.2.17 | FNEF8-bin_7_CDS_2051 | -

Genes: FNEF8-bin_7_CDS_2667, FNEF8-bin_7_CDS_2696, FNEF8-bin_7_CDS_4060, FNEF8-bin_7_CDS_2530, FNEF8-bin_7_CDS_2287, FNEF8-bin_7_CDS_2288, FNEF8-bin_7_CDS_4066, FNEF8-bin_7_CDS_1590, FNEF8-bin_7_CDS_3941, FNEF8-bin_7_CDS_4058, FNEF8-bin_7_CDS_2811, FNEF8-bin_7_CDS_2562, FNEF8-bin_7_CDS_3276, FNEF8-bin_7_CDS_2057, FNEF8-bin_7_CDS_3731, FNEF8-bin_7_CDS_3747, FNEF8-bin_7_CDS_4061, FNEF8-bin_7_CDS_4067, FNEF8-bin_7_CDS_4059, FNEF8-bin_7_CDS_2265, FNEF8-bin_7_CDS_3199, FNEF8-bin_7_CDS_2948, FNEF8-bin_7_CDS_3831, FNEF8-bin_7_CDS_2129, FNEF8-bin_7_CDS_3298, FNEF8-bin_7_CDS_4062, FNEF8-bin_7_CDS_4063, FNEF8-bin_7_CDS_4064, FNEF8-bin_7_CDS_3653, FNEF8-bin_7_CDS_3104, FNEF8-bin_7_CDS_2051

Subsystem: Purine metabolism